One subsystem of AGORA2 Staphylococcus aureus subsp aureus 65 1322, a genome-scale metabolic model of Staphylococcus aureus subsp aureus 65 1322, version 2.01: 7 reactions and 5 genes.

1. geranylgeranyltranstransferase, EC 2.5.1.81
   2-trans,6-trans,10-trans-geranylgeranyl diphosphate(3-) + Isopentenyl diphosphate → all-trans-Pentaprenyl diphosphate + Diphosphate  (cytosol)
   Genes: SABG_RS15630 or SABG_RS15640

2. trans-pentaprenyltranstransferase, EC 2.5.1.90
   Isopentenyl diphosphate + all-trans-Pentaprenyl diphosphate → all-trans-Hexaprenyl diphosphate + Diphosphate  (cytosol)
   Genes: SABG_RS15630 or SABG_RS15640

3. trans-hexaprenyltranstransferase, EC 2.5.1.30
   all-trans-Hexaprenyl diphosphate + Isopentenyl diphosphate → all-trans-Heptaprenyl diphosphate + Diphosphate  (cytosol)
   Genes: SABG_RS15630 and SABG_RS15640

4. all-trans-Heptaprenyltransferase, EC 2.5.1.90
   all-trans-Heptaprenyl diphosphate + Isopentenyl diphosphate → all-trans-Octaprenyl diphosphate + Diphosphate  (cytosol)

5. 2-C-methyl-D-erythritol 4-phosphate cytidylyltransferase, EC 2.7.7.60
   2-C-methyl-D-erythritol 4-phosphate + CTP + H+ → 4-(cytidine 5-diphospho)-2-C-methyl-D-erythritol + Diphosphate  (cytosol)
   Genes: SABG_RS10060 or SABG_RS10080

6. 4-(cytidine 5-diphospho)-2-C-methyl-D-erythritol kinase, EC 2.7.1.148
   4-(cytidine 5-diphospho)-2-C-methyl-D-erythritol + ATP → 2-phospho-4-(cytidine 5-diphospho)-2-C-methyl-D-erythritol + ADP + H+  (cytosol)
   Genes: SABG_RS11100

7. prenyl transferase, EC 2.5.1.30
   Farnesyl diphosphate + 4 Isopentenyl diphosphate → all-trans-Heptaprenyl diphosphate + 4 Diphosphate  (cytosol)

Genes: SABG_RS11100, SABG_RS15630, SABG_RS15640, SABG_RS10060, SABG_RS10080

Subsystem: Terpenoid backbone biosynthesis